reduced_model_WT_P2_Bio141_with_exchange_reactions (LewisLabUCSD/iCHO3K): INTRACELLULAR DEMAND
Organism: an organism or community that the file does not name
8 reactions.

Boundary reactions, nucleus, leaves the system: 1-alpha,25-dihydroxyvitamin d3.

Boundary reactions, cytosol, leaves the system: 4,6-dihydroxyquinoline.

Boundary reactions, endoplasmic reticulum, leaves the system: glucosyl, fucosyl-polypeptide; 4-oxo-all-trans-retinoate; glycophosphatidylinositol (gpi) signal sequence (c-terminal peptide).

Boundary reactions, Golgi apparatus, leaves the system: n-acetylneuraminate, galactosyl, n-acetylglucosaminyl, fucosyl-polypeptide; alpha dystroglycan.

Boundary reactions, lysosome, leaves the system: protein-linked asparagine residue (n-glycosylation site).